One subsystem of AGORA2 Escherichia coli KTE177, a genome-scale metabolic model of Escherichia coli KTE177, version 2.01: 6 reactions and 2 genes.

- Cholate + Nicotinamide adenine dinucleotide <-> 3alpha,12alpha-Dihydroxy-7-oxo-5beta-cholanate + proton + Nicotinamide adenine dinucleotide - reduced in the cytosol. 7-alpha-hydroxysteroid dehydrogenase, no gene assigned.
- Cholate [periplasm] + Nicotinamide adenine dinucleotide [cytosol] <-> 3alpha,12alpha-Dihydroxy-7-oxo-5beta-cholanate [periplasm] + proton [cytosol] + Nicotinamide adenine dinucleotide - reduced [cytosol]. 7-alpha hydroxysteroid dehydrogenase, NAD+ dependent, cholate specific, periplasmatic, no gene assigned.
- chenodeoxycholate [periplasm] + Nicotinamide adenine dinucleotide [cytosol] <-> 7-Dehydrochenodeoxycholate [periplasm] + proton [cytosol] + Nicotinamide adenine dinucleotide - reduced [cytosol]. 7-alpha hydroxysteroid dehydrogenase, NAD+ dependent, chenodeoxycholate specific, periplasmatic, no gene assigned.
- Glycodeoxycholic Acid + Water -> deoxycholic acid + Glycine + proton in the periplasm. Glycodeoxycholate hydrolysis by bile salt hydrolase (EC 3.5.1.24), periplasmatic, no gene assigned.
- 3alpha,7alpha,12alpha,24-Tetrahydroxy-5beta-cholestanoyl-CoA + Nicotinamide adenine dinucleotide <-> 3alpha,7alpha,12alpha-trihydroxy-24-oxo-5beta-cholestan-26-oyl-CoA(4-) + proton + Nicotinamide adenine dinucleotide - reduced in the cytosol. rxn03289, encoded by WKU_RS03695 or WKU_RS11580.
- Water + Taurodeoxycholic acid -> deoxycholic acid + Taurine in the periplasm. Taurodeoxycholate hydrolysis by bile salt hydrolase (EC 3.5.1.24), periplasmatic, no gene assigned.

Subsystem: Bile acid metabolism